One subsystem of 1812935.7 (emmamglass/ProbioticsAndWomensHealth), a genome-scale metabolic model of Enterobacter roggenkampii: 9 reactions and 18 genes.
The model file names no subsystems; reactions are grouped by the subsystem or pathway that their identifiers have in BiGG, VMH, KEGG or MetaCyc, so a group may be only a fragment of its pathway.
The model names genes by KEGG entries, such as ern:BFV67_02150. These are probably homologs, not this organism's own genes.

1. rxn07486, EC 2.7.1.69
   L-Ascorbate + Protein N-pros-phosphohistidine <-> L-Ascorbate 6-phosphate + Protein histidine  (cytosol)
   Genes: ern:BFV67_02150 or ern:BFV67_15405 or sda:GGS_0236 or ern:BFV67_15410 or vpn:A21D_03954 or ern:BFV67_02140 or ecle:ECNIH2_03135 or ern:BFV67_15415

2. L-ascorbate 6-phosphate lactonase, EC 3.1.1.-
   H2O + L-Ascorbate 6-phosphate <-> 3-keto-L-gulonate-6-phosphate  (cytosol)
   Genes: enc:ECL_00586 or saci:Sinac_5692 or meku:HUW50_17530

3. L-Arabinono-1,4-lactone lactonohydrolase, EC 3.1.1.15
   L-Arabinono-1,4-lactone + H2O <-> L-Arabinonate + H+  (cytosol)
   Genes: lch:Lcho_3534

4. D-Glucuronolactone:NAD+ oxidoreductase, EC 1.2.1.3
   Glucurone + 2 H2O + NAD <-> NADH + 3 H+ + D-Glucarate  (cytosol)
   Genes: sld:T261_0279 or ern:BFV67_02710

5. D-Glucarate hydro-lyase, EC 4.2.1.40
   D-Glucarate <-> 5-Dehydro-4-deoxy-D-glucarate + H2O  (cytosol)
   Genes: ern:BFV67_17615 or daq:DAQ1742_03557

6. 5-Dehydro-4-deoxy-D-glucarate tartronate-semialdehyde-lyase, EC 4.1.2.20
   5-Dehydro-4-deoxy-D-glucarate <-> Pyruvate + Tartronate semialdehyde  (cytosol)
   Genes: ern:BFV67_19270

7. rxn02346, EC 4.1.2.20
   Pyruvate + Tartronate semialdehyde <-> 2-Dehydro-3-deoxy-D-glucarate  (cytosol)
   Genes: ern:BFV67_19270

8. D-glucarate hydro-lyase, EC 4.2.1.40
   D-Glucarate <-> 2-Dehydro-3-deoxy-D-glucarate + H2O  (cytosol)
   Genes: ern:BFV67_17615 or daq:DAQ1742_03557

9. D-galactarate hydro-lyase, EC 4.2.1.42
   D-Mucic acid -> H2O + 5-Dehydro-4-deoxy-D-glucarate  (cytosol)
   Genes: ern:BFV67_19275

Subsystem: Ascorbate and aldarate metabolism